Fatty acid desaturation (even-chain) in Homo sapiens
Subsystem of MALME_3M (SysBioChalmers/EnzymeConstrained_humanModels), a genome-scale metabolic model of Homo sapiens. It holds 12 reactions and 5 genes.

- H+ + myristoyl-CoA + NADPH + O2 → (9E)-tetradecenoyl-CoA + 2 H2O + NADP+ in the cytosol. Stearoyl Coenzyme A 9-Desaturase (EC 1.14.19.1), encoded by SCD or SCD5.
- H+ + myristoyl-CoA + NADPH + O2 → (7Z)-tetradecenoyl-CoA + 2 H2O + NADP+ in the cytosol. Stearoyl Coenzyme A 9-Desaturase (EC 1.14.19.1), encoded by SCD or SCD5.
- H+ + myristoyl-CoA + NADPH + O2 → 5-tetradecenoyl-CoA + 2 H2O + NADP+ in the cytosol. Stearoyl Coenzyme A 9-Desaturase (EC 1.14.19.1), encoded by SCD or SCD5.
- H+ + NADPH + O2 + palmitoyl-CoA → 2 H2O + NADP+ + palmitoleoyl-CoA in the cytosol. HMR_2286 (EC 1.14.19.1), encoded by SCD or SCD5.
- H+ + NADPH + O2 + palmitoyl-CoA → 7-hexadecenoyl-CoA + 2 H2O + NADP+ in the cytosol. Stearoyl Coenzyme A 9-Desaturase (EC 1.14.19.1), encoded by SCD or SCD5.
- H+ + NADPH + O2 + stearoyl-CoA → (13Z)-octadecenoyl-CoA + 2 H2O + NADP+ in the cytosol. Stearoyl Coenzyme A 9-Desaturase (EC 1.14.19.1), encoded by SCD or SCD5.
- H+ + NADPH + O2 + stearoyl-CoA → cis-vaccenoyl-CoA + 2 H2O + NADP+ in the cytosol. Stearoyl Coenzyme A 9-Desaturase (EC 1.14.19.1), encoded by SCD or SCD5.
- H+ + NADPH + O2 + stearoyl-CoA → 2 H2O + NADP+ + oleoyl-CoA in the cytosol. HMR_2294 (EC 1.14.19.1), encoded by SCD or SCD5.
- H+ + NADPH + O2 + oleoyl-CoA → (6Z,9Z)-octadecadienoyl-CoA + 2 H2O + NADP+ in the cytosol. HMR 2359 (EC 1.14.19.-), encoded by FADS2 or FADS1 or FADS3.
- H+ + NADPH + O2 + stearoyl-CoA → (9E)-octadecenoyl-CoA + 2 H2O + NADP+ in the cytosol. Stearoyl Coenzyme A 9-Desaturase (EC 1.14.19.1), encoded by SCD or SCD5.
- H+ + NADPH + O2 + stearoyl-CoA → (7Z)-octadecenoyl-CoA + 2 H2O + NADP+ in the cytosol. Stearoyl Coenzyme A 9-Desaturase (EC 1.14.19.1), encoded by SCD or SCD5.
- (8Z,11Z)-eicosadienoyl-CoA + H+ + NADPH + O2 → (5Z,8Z,11Z)-eicosatrienoyl-CoA + 2 H2O + NADP+ in the cytosol. HMR 2365 (EC 1.14.19.-), encoded by FADS2 or FADS1 or FADS3.